Citric Acid Cycle in Escherichia coli str. K-12 substr. MG1655
Subsystem of _temp (cnapy-org/metabolic-pathway-maps), a genome-scale metabolic model of Escherichia coli str. K-12 substr. MG1655. It holds 14 reactions and 22 genes.

1. Fumarase (FUM), EC 4.2.1.2
   Fumarate <=> L-Malate  (cytosol)
   Genes: fumB or fumA or fumC

2. Malate oxidase (MOX), EC 1.1.5.4
   L-Malate + O2 <=> Oxaloacetate + Hydrogen peroxide  (cytosol)

3. Malate dehydrogenase (MDH), EC 1.1.1.299, 1.1.1.37
   L-Malate + NAD+ <=> Oxaloacetate + NADH  (cytosol)
   Genes: mdh

4. Citrate synthase (CS), EC 2.3.3.1, 2.3.3.16, 2.3.3.3
   Acetyl-CoA + Oxaloacetate => Citrate + CoA  (cytosol)
   Genes: gltA

5. Aconitase (half-reaction A, Citrate hydro-lyase) (ACONTa), EC 4.2.1.3
   Citrate <=> Cis-Aconitate  (cytosol)
   Genes: acnB or acnA

6. Aconitase (half-reaction B, Isocitrate hydro-lyase) (ACONTb), EC 4.2.1.3
   Cis-Aconitate <=> Isocitrate  (cytosol)
   Genes: acnB or acnA

7. Isocitrate dehydrogenase (NADP) (ICDHyr), EC 1.1.1.42
   Isocitrate + NADP+ <=> NADPH + CO2 + 2-Oxoglutarate  (cytosol)
   Genes: icd

8. 2-Oxogluterate dehydrogenase (AKGDH), EC 1.2.1.52, 1.2.4.2, 1.8.1.4
   2-Oxoglutarate + NAD+ + CoA => CO2 + Succinyl-CoA + NADH  (cytosol)
   Genes: sucA and lpd and sucB

9. Succinyl-CoA synthetase (ADP-forming) (SUCOAS), EC 6.2.1.5
   Succinate + ATP + CoA <=> Phosphate + Succinyl-CoA + ADP  (cytosol)
   Genes: sucC and sucD

10. Citrate lyase (CITL), EC 4.1.3.6
   Citrate => Acetate + Oxaloacetate  (cytosol)
   Genes: citD and citF and citE and citX

11. Malate dehydrogenase (ubiquinone 8 as acceptor) (MDH2)
   L-Malate + Ubiquinone-8 => Ubiquinol-8 + Oxaloacetate  (cytosol)
   Genes: mqo

12. Malate dehydrogenase (menaquinone 8 as acceptor) (MDH3)
   L-Malate + Menaquinone 8 => Menaquinol 8 + Oxaloacetate  (cytosol)
   Genes: mqo

13. Fumarate reductase (FRD2)
   Menaquinol 8 + Fumarate => Menaquinone 8 + Succinate  (cytosol)
   Genes: frdB and frdD and frdC and frdA

14. Fumarate reductase (FRD3), EC 1.3.99.1
   Fumarate + 2-Demethylmenaquinol 8 => Succinate + 2-Demethylmenaquinone 8  (cytosol)
   Genes: frdB and frdD and frdC and frdA